Biotin metabolism in Wolinella succinogenes DSM 1740
Subsystem of 273121.8 (emmamglass/PATHGENN), a genome-scale metabolic model of Wolinella succinogenes DSM 1740. It holds 6 reactions and 6 genes.
The model file names no subsystems; reactions are grouped by the subsystem or pathway that their identifiers have in BiGG, VMH, KEGG or MetaCyc, so a group may be only a fragment of its pathway.
Gene identifiers with a prefix, such as wsu:WS2048, appear to be sequence matches in KEGG and can belong to other species.

- Pimeloyl-CoA + L-Alanine + H+ <-> 8-Amino-7-oxononanoate + CoA + CO2 in the cytosol. 6-Carboxyhexanoyl-Coa:L-Alanine C-Carboxyhexanoyltransferase (Decarboxylating) (EC 2.3.1.47), encoded by wsu:WS2048.
- S-Adenosyl-L-methionine + 8-Amino-7-oxononanoate <-> 7-8-Diaminononanoate + S-Adenosyl-4-methylthio-2-oxobutanoate in the cytosol. 7,8-diaminonanoate transaminase (EC 2.6.1.62), encoded by wsu:WS0234.
- ATP + CO2 + 7-8-Diaminononanoate -> Dethiobiotin + ADP + Phosphate + 3 H+ in the cytosol. 7,8-Diaminononanoate:carbon-dioxide cyclo-ligase (EC 6.3.3.3), encoded by wsu:WS0335.
- BIOT + ATP -> Biotinyl-5-AMP + PPi in the cytosol. Biotin:CoA ligase (AMP-forming) (EC 6.2.1.11, 6.3.4.10, 6.3.4.11), encoded by wsu:WS0508.
- Apo-[carboxylase] + Biotinyl-5-AMP <-> AMP + 2 H+ + Holo-[carboxylase] in the cytosol. Biotinyl-5'-AMP:apo-[carboxylase] ligase (AMP-forming) (EC 6.3.4.10, 6.3.4.11, 6.3.4.15), encoded by wsu:WS0508.
- S-Adenosyl-L-methionine + Malonyl-CoA <-> Malonyl-CoA methyl ester + S-Adenosyl-homocysteine in the cytosol. S-Adenosyl-L-Methionine:Malonyl-Coa O-Methyltransferase (EC 2.1.1.197), encoded by wsu:WS0312 or pvc:G3341_14790.